Metabolic pathways - Shewanella psychropiezotolerans (part 8 of 8)
KEGG pathway spsh01100
Organism: Shewanella psychropiezotolerans (Prokaryotes > Bacteria > other Gammaproteobacteria > Shewanella)
The steps and any description are KEGG's general ones. This genome's genes are matched to them by orthology.
Only part of this genome's gene assignments is listed here.

## Further reactions
- CDP-diacylglycerol <=> Phosphatidylglycerophosphate. CDP-diacylglycerol + sn-Glycerol 3-phosphate <=> CMP + Phosphatidylglycerophosphate (R01801, EC 2.7.8.5). Catalysed by CDP-diacylglycerol---glycerol-3-phosphate 3-phosphatidyltransferase: pgsA (FM037_12260).
- Phosphatidylglycerophosphate <=> Phosphatidylglycerol. Phosphatidylglycerophosphate + H2O <=> Phosphatidylglycerol + Orthophosphate (R02029, EC 3.1.3.27). Catalysed by phosphatidylglycerophosphatase A: FM037_07470; phosphatidylglycerophosphatase B: FM037_25280.
- Cardiolipin <=> Phosphatidylglycerol. 2 Phosphatidylglycerol <=> Cardiolipin + Glycerol (R07390, EC 2.7.8.-). Catalysed by cardiolipin synthase A/B: cls (FM037_13160).
- D-Glucose 6-phosphate <=> D-Fructose 6-phosphate (R00771, EC 5.3.1.9). Catalysed by glucose-6-phosphate isomerase: FM037_21460.
- Lactosylceramide <=> Glucosylceramide. Lactosylceramide + H2O <=> Glucosylceramide + D-Galactose (R03355, EC 3.2.1.23). Catalysed by beta-galactosidase: FM037_24095.
- Lactosylceramide sulfate <=> Gangliotriaosylceramide-II3 sulfate. Gangliotriaosylceramide-II3 sulfate + H2O <=> Lactosylceramide sulfate + N-Acetyl-D-galactosamine (R12963, EC 3.2.1.52). Catalysed by hexosaminidase: FM037_21305.
- Glutathione <=> Cys-Gly. Glutathione + H2O <=> Cys-Gly + L-Glutamate (R00494, EC 3.4.19.13). Catalysed by gamma-glutamyltranspeptidase / glutathione hydrolase: ggt (FM037_17085).
- Cys-Gly <=> Glycine + L-Cysteine. Cys-Gly + H2O <=> L-Cysteine + Glycine (R00899, EC 3.4.11.1, 3.4.11.2, 3.4.11.23). Catalysed by leucyl aminopeptidase: FM037_06660, FM037_19705, pepA (FM037_22710); aminopeptidase N: pepN (FM037_05505), pepN (FM037_12165); PepB aminopeptidase: pepB (FM037_23710).
- Glutathione <=> (5-L-Glutamyl)-L-amino acid. Glutathione + L-Amino acid <=> Cys-Gly + (5-L-Glutamyl)-L-amino acid (R01262, EC 2.3.2.2). Catalysed by gamma-glutamyltranspeptidase / glutathione hydrolase: ggt.
- Glutathione <=> R-S-Glutathione. RX + Glutathione <=> Halide + R-S-Glutathione (R03522, EC 2.5.1.18). Catalysed by glutathione S-transferase: FM037_00775, FM037_06070, FM037_16930, FM037_19880, FM037_22535, FM037_22595, FM037_22600, FM037_25845.
- R-S-Glutathione <=> R-S-Cysteinylglycine. R-S-Glutathione + H2O <=> R-S-Cysteinylglycine + L-Glutamate (R03916, EC 2.3.2.2). Catalysed by gamma-glutamyltranspeptidase / glutathione hydrolase: ggt.
- R-S-Cysteinylglycine <=> S-Substituted L-cysteine. R-S-Cysteinylglycine + H2O <=> S-Substituted L-cysteine + Glycine (R04951, EC 3.4.11.1, 3.4.11.2, 3.4.11.23). Catalysed by leucyl aminopeptidase: FM037_06660, FM037_19705, pepA; aminopeptidase N: pepN; PepB aminopeptidase: pepB.
- Glutathione disulfide <=> Glutathione. 2 Glutathione + NADP+ <=> Glutathione disulfide + NADPH + H+ (R00115, EC 1.8.1.7). Catalysed by glutathione reductase (NADPH): gorA (FM037_00745).
- Glutathione disulfide <=> Glutathione. Hydrogen peroxide + 2 Glutathione <=> Glutathione disulfide + 2 H2O (R00274, EC 1.11.1.9). Catalysed by glutathione peroxidase: FM037_21000.
- Glutathione disulfide <=> Glutathione. 2 Glutathione + ROOH <=> Glutathione disulfide + H2O + ROH (R12578, EC 1.11.1.27). Catalysed by glutaredoxin/glutathione-dependent peroxiredoxin: FM037_00890.
- Tetrathionate <=> Thiosulfate. Tetrathionate + 2 e- <=> 2 Thiosulfate (R10150). Catalysed by tetrathionate reductase subunit A: ttrA (FM037_26000).
- Nitroalkane <=> Nitrite. Ethylnitronate + Oxygen + Reduced FMN <=> Acetaldehyde + Nitrite + FMN + H2O (R00025, EC 1.13.12.16). Catalysed by nitronate monooxygenase: FM037_25835.
- Peptide <=> L-Proline. Peptide + H2O <=> L-Proline + Peptide (R00135, EC 3.4.11.5). Catalysed by proline iminopeptidase: FM037_26570.
- 4-Hydroxy-2-oxoglutarate <=> Glyoxylate. 4-Hydroxy-2-oxoglutarate <=> Pyruvate + Glyoxylate (R00470, EC 4.1.3.42). Catalysed by 2-dehydro-3-deoxyphosphogluconate aldolase / (4S)-4-hydroxy-2-oxoglutarate aldolase: FM037_15185.
- L-Asparagine <=> L-Aspartate. L-Asparagine + H2O <=> L-Aspartate + Ammonia (R00485, EC 3.5.1.1). Catalysed by L-asparaginase: ansA (FM037_13205); L-asparaginase / beta-aspartyl-peptidase: FM037_15995.
- L-Asparagine <=> L-Aspartate. ATP + L-Aspartate + L-Glutamine + H2O <=> AMP + Diphosphate + L-Asparagine + L-Glutamate (R00578, EC 6.3.5.4). Catalysed by asparagine synthase (glutamine-hydrolysing): FM037_11700.
- ITP <=> IDP. ITP + H2O <=> IDP + Orthophosphate (R00719, EC 3.6.1.73). Catalysed by inosine/xanthosine triphosphatase: yjjX (FM037_05260).
- ITP <=> IMP. ITP + H2O <=> IMP + Diphosphate (R00720, EC 3.6.1.66). Catalysed by XTP/dITP diphosphohydrolase: rdgB; nucleoside triphosphate diphosphatase: mazG.
- ITP <=> IDP. ATP + IDP <=> ADP + ITP (R00722, EC 2.7.4.6). Catalysed by nucleoside-diphosphate kinase: FM037_10630.
- Ethanol <=> Acetaldehyde. Ethanol + NAD+ <=> Acetaldehyde + NADH + H+ (R00754, EC 1.1.1.1). Catalysed by S-(hydroxymethyl)glutathione dehydrogenase / alcohol dehydrogenase: FM037_06640; acetaldehyde dehydrogenase / alcohol dehydrogenase: adhE; alcohol dehydrogenase: yiaY.
- D-Ribose <=> D-Ribose 5-phosphate. ATP + D-Ribose <=> ADP + D-Ribose 5-phosphate (R01051, EC 2.7.1.15). Catalysed by ribokinase: rbsK (FM037_04580).
- ADP-ribose <=> D-Ribose 5-phosphate. ADP-ribose + H2O <=> AMP + D-Ribose 5-phosphate (R01054, EC 3.6.1.13, 3.6.1.-). Catalysed by ADP-ribose diphosphatase: FM037_03530; ADP compounds hydrolase: nudE (FM037_27020).
- Butanal <=> Butanoyl-CoA. Butanal + CoA + NAD+ <=> Butanoyl-CoA + NADH + H+ (R01172, EC 1.2.1.10). Catalysed by acetaldehyde dehydrogenase / alcohol dehydrogenase: adhE.
- 5-Methylcytosine <=> Thymine. 5-Methylcytosine + H2O <=> Thymine + Ammonia (R01411, EC 3.5.4.1). Catalysed by cytosine/creatinine deaminase: FM037_15885.
- Deoxycytidine <=> dCMP. dCMP + H2O <=> Deoxycytidine + Orthophosphate (R01664, EC 3.1.3.5, 3.1.3.89). Catalysed by 5'-nucleotidase: FM037_09310; 5'-nucleotidase: FM037_11710; 5'/3'-nucleotidase: surE, FM037_28290; 5'-deoxynucleotidase: FM037_13060; 5'-nucleotidase / UDP-sugar diphosphatase: FM037_16970, FM037_16975.
- (R)-S-Lactoylglutathione <=> (R)-Lactate. (R)-S-Lactoylglutathione + H2O <=> Glutathione + (R)-Lactate (R01736, EC 3.1.2.6). Catalysed by hydroxyacylglutathione hydrolase: gloB (FM037_15660), FM037_18205.
- 2-Keto-D-gluconic acid <=> D-Gluconic acid. D-Gluconic acid + FAD <=> 2-Keto-D-gluconic acid + FADH2 (R01741, EC 1.1.99.3). Catalysed by gluconate 2-dehydrogenase gamma chain: FM037_05895.
- O-Acetyl-L-homoserine <=> L-Homoserine. Acetyl-CoA + L-Homoserine <=> CoA + O-Acetyl-L-homoserine (R01776, EC 2.3.1.31). Catalysed by homoserine O-succinyltransferase/O-acetyltransferase: metA.
- D-Glucosamine <=> D-Glucosamine 6-phosphate. ATP + D-Glucosamine <=> ADP + D-Glucosamine 6-phosphate (R01961, EC 2.7.1.8). Catalysed by glucosamine kinase: FM037_21300.
- O-Acetyl-L-homoserine <=> L-Homocysteine. O-Acetyl-L-homoserine + Thiosulfate + Thioredoxin + H+ <=> L-Homocysteine + Sulfite + Thioredoxin disulfide + Acetate (R02026). Catalysed by cystathionine gamma-synthase: metB.
- Mannitol <=> D-Mannitol 1-phosphate. D-Mannitol 1-phosphate + H2O <=> Mannitol + Orthophosphate (R02167, EC 3.1.3.22). Catalysed by mannitol-1-/sugar-/sorbitol-6-/2-deoxyglucose-6-phosphatase: hxpB (FM037_01770).
- Arachidonate <=> Phosphatidylcholine. Phosphatidylcholine + H2O <=> 1-Acyl-sn-glycero-3-phosphocholine + Arachidonate (R01317, EC 3.1.1.4). Catalysed by phospholipase A1/A2: FM037_22585.
- Nicotinamide-beta-riboside <=> Nicotinamide. Nicotinamide-beta-riboside + Orthophosphate <=> Nicotinamide + alpha-D-Ribose 1-phosphate (R02294, EC 2.4.2.1). Catalysed by purine-nucleoside phosphorylase: xapA; purine-nucleoside phosphorylase: deoD.
- Nicotinamide-beta-riboside <=> Nicotinamide D-ribonucleotide. Nicotinamide D-ribonucleotide + H2O <=> Nicotinamide-beta-riboside + Orthophosphate (R02323, EC 3.1.3.5). Catalysed by 5'-nucleotidase: FM037_09310; 5'-nucleotidase: FM037_11710; 5'/3'-nucleotidase: surE, FM037_28290; 5'-nucleotidase / UDP-sugar diphosphatase: FM037_16970, FM037_16975.
- Nicotinamide D-ribonucleotide <=> NAD+. NAD+ + H2O <=> AMP + Nicotinamide D-ribonucleotide (R00103, EC 3.6.1.9). Catalysed by nucleoside triphosphate diphosphatase: mazG.
- Nicotinamide D-ribonucleotide <=> Nicotinate D-ribonucleotide. Nicotinamide D-ribonucleotide + H2O <=> Nicotinate D-ribonucleotide + Ammonia (R02322, EC 3.5.1.42). Catalysed by nicotinamide-nucleotide amidase: FM037_01505.
- Deoxycytidine <=> Deoxyuridine. Deoxycytidine + H2O <=> Deoxyuridine + Ammonia (R02485, EC 3.5.4.5). Catalysed by cytidine deaminase: cdd.
- Deoxyuridine <=> dUMP. ATP + Deoxyuridine <=> ADP + dUMP (R02099, EC 2.7.1.21). Catalysed by thymidine kinase: FM037_19990.
- Deoxyuridine <=> dUMP. dUMP + H2O <=> Deoxyuridine + Orthophosphate (R02102, EC 3.1.3.5, 3.1.3.89). Catalysed by 5'-nucleotidase: FM037_09310; 5'-nucleotidase: FM037_11710; 5'/3'-nucleotidase: surE, FM037_28290; 5'-deoxynucleotidase: FM037_13060; 5'-nucleotidase / UDP-sugar diphosphatase: FM037_16970, FM037_16975.
- Deoxyuridine <=> Uracil. Deoxyuridine + Orthophosphate <=> Uracil + 2-Deoxy-D-ribose 1-phosphate (R02484, EC 2.4.2.3, 2.4.2.4, 2.4.2.1). Catalysed by uridine phosphorylase: FM037_25470; thymidine phosphorylase: deoA; purine-nucleoside phosphorylase: xapA; purine-nucleoside phosphorylase: deoD.
- beta-D-Fructose 6-phosphate <=> alpha-D-Glucose 6-phosphate. alpha-D-Glucose 6-phosphate <=> beta-D-Fructose 6-phosphate (R02740, EC 5.3.1.9). Catalysed by glucose-6-phosphate isomerase: FM037_21460.
- 2-Deoxy-D-ribose 1-phosphate <=> 2-Deoxy-D-ribose 5-phosphate (R02749, EC 5.4.2.7). Catalysed by phosphopentomutase: FM037_06905.
- 2-Deoxy-D-ribose 5-phosphate <=> D-Glyceraldehyde 3-phosphate. 2-Deoxy-D-ribose 5-phosphate <=> D-Glyceraldehyde 3-phosphate + Acetaldehyde (R01066, EC 4.1.2.4). Catalysed by deoxyribose-phosphate aldolase: deoC (FM037_06895).
- 2-Deoxy-D-ribose 5-phosphate <=> Deoxyribose. 2-Deoxy-D-ribose 5-phosphate + ADP <=> Deoxyribose + ATP (R02750, EC 2.7.1.15). Catalysed by ribokinase: rbsK.
- 3-Oxoacyl-[acyl-carrier protein] <=> (3R)-3-Hydroxyacyl-[acyl-carrier protein]. (3R)-3-Hydroxyacyl-[acyl-carrier protein] + NADP+ <=> 3-Oxoacyl-[acyl-carrier protein] + NADPH + H+ (R02767, EC 1.1.1.100). Catalysed by 3-oxoacyl-[acyl-carrier protein] reductase: FM037_09505, fabG, FM037_19735.
- (3R)-3-Hydroxyacyl-[acyl-carrier protein] <=> trans-2,3-Dehydroacyl-[acyl-carrier protein]. (3R)-3-Hydroxyacyl-[acyl-carrier protein] <=> trans-2,3-Dehydroacyl-[acyl-carrier protein] + H2O (R10208, EC 4.2.1.59). Catalysed by 3-hydroxyacyl-[acyl-carrier protein] dehydratase / trans-2-decenoyl-[acyl-carrier protein] isomerase: fabA; 3-hydroxyacyl-[acyl-carrier-protein] dehydratase: fabZ.
- UDP-N-acetylmuramoyl-L-alanine <=> UDP-N-acetylmuramoyl-L-alanyl-D-glutamate. ATP + UDP-N-acetylmuramoyl-L-alanine + D-Glutamate <=> ADP + Orthophosphate + UDP-N-acetylmuramoyl-L-alanyl-D-glutamate (R02783, EC 6.3.2.9). Catalysed by UDP-N-acetylmuramoylalanine--D-glutamate ligase: FM037_26165.
- UDP-N-acetylmuramoyl-L-alanyl-gamma-D-glutamyl-L-lysine <=> UDPMurNAc(oyl-L-Ala-D-gamma-Glu-L-Lys-D-Ala-D-Ala). ATP + UDP-N-acetylmuramoyl-L-alanyl-gamma-D-glutamyl-L-lysine + D-Alanyl-D-alanine <=> ADP + Orthophosphate + UDPMurNAc(oyl-L-Ala-D-gamma-Glu-L-Lys-D-Ala-D-Ala) (R04573, EC 6.3.2.10). Catalysed by UDP-N-acetylmuramoyl-tripeptide--D-alanyl-D-alanine ligase: murF.
- MurAc(oyl-L-Ala-D-gamma-Glu-L-Lys-D-Ala-D-Ala)-diphospho-undecaprenol <=> Undecaprenyl-diphospho-N-acetylmuramoyl-(N-acetylglucosamine)-L-alanyl-gamma-D-glutamyl-L-lysyl-D-alanyl-D-alanine. MurAc(oyl-L-Ala-D-gamma-Glu-L-Lys-D-Ala-D-Ala)-diphospho-undecaprenol + UDP-N-acetyl-alpha-D-glucosamine <=> Undecaprenyl-diphospho-N-acetylmuramoyl-(N-acetylglucosamine)-L-alanyl-gamma-D-glutamyl-L-lysyl-D-alanyl-D-alanine + UDP (R05662, EC 2.4.1.227). Catalysed by UDP-N-acetylglucosamine--N-acetylmuramyl-(pentapeptide) pyrophosphoryl-undecaprenol N-acetylglucosamine transferase: murG.
- XTP <=> Xanthosine 5'-phosphate. XTP + H2O <=> Xanthosine 5'-phosphate + Diphosphate (R02720, EC 3.6.1.66). Catalysed by XTP/dITP diphosphohydrolase: rdgB.
- Pantetheine <=> Pantetheine 4'-phosphate. ATP + Pantetheine <=> ADP + Pantetheine 4'-phosphate (R02971, EC 2.7.1.33). Catalysed by type I pantothenate kinase: FM037_26930.
- Leukotriene B4 <=> Leukotriene A4. Leukotriene A4 + H2O <=> Leukotriene B4 (R03057, EC 3.3.2.6). Catalysed by leukotriene-A4 hydrolase: FM037_20525.
- UDP-N-acetylmuramoyl-L-alanine <=> UDP-N-acetylmuramate. ATP + UDP-N-acetylmuramate + L-Alanine <=> ADP + Orthophosphate + UDP-N-acetylmuramoyl-L-alanine (R03193, EC 6.3.2.8). Catalysed by UDP-N-acetylmuramate--alanine ligase: murC (FM037_26150).
- O-Acetyl-L-homoserine <=> L-Cystathionine. O-Acetyl-L-homoserine + L-Cysteine <=> L-Cystathionine + Acetate (R03217, EC 2.5.1.48). Catalysed by cystathionine gamma-synthase: metB.
- 2',3'-Cyclic AMP <=> 3'-AMP. 2',3'-Cyclic AMP + H2O <=> 3'-AMP (R03537, EC 3.1.4.16). Catalysed by 2',3'-cyclic-nucleotide 2'-phosphodiesterase / 3'-nucleotidase: FM037_17100.
- 3'-AMP <=> Adenosine. 3'-AMP + H2O <=> Adenosine + Orthophosphate (R01562, EC 3.1.3.6). Catalysed by 2',3'-cyclic-nucleotide 2'-phosphodiesterase / 3'-nucleotidase: FM037_17100; 5'/3'-nucleotidase: surE, FM037_28290.
- 2',3'-Cyclic UMP <=> 3'-UMP. 2',3'-Cyclic UMP + H2O <=> 3'-UMP (R03538, EC 3.1.4.16). Catalysed by 2',3'-cyclic-nucleotide 2'-phosphodiesterase / 3'-nucleotidase: FM037_17100.
- 3'-UMP <=> Uridine. 3'-UMP + H2O <=> Uridine + Orthophosphate (R01877, EC 3.1.3.6). Catalysed by 2',3'-cyclic-nucleotide 2'-phosphodiesterase / 3'-nucleotidase: FM037_17100; 5'/3'-nucleotidase: surE, FM037_28290.
- Carbamate <=> Carbamoyl phosphate. ATP + Carbamate <=> ADP + Carbamoyl phosphate (R01395, EC 2.7.2.2, 6.3.5.5). Catalysed by carbamate kinase: arcC; carbamoyl-phosphate synthase large subunit: carB; carbamoyl-phosphate synthase small subunit: carA.
- L-Selenocysteine <=> L-Alanine + Hydrogen selenide. L-Selenocysteine + Reduced acceptor <=> Hydrogen selenide + L-Alanine + Acceptor (R03599, EC 4.4.1.16). Catalysed by cysteine desulfurase / selenocysteine lyase: FM037_05240.
- Hydrogen selenide <=> Selenophosphoric acid. ATP + Hydrogen selenide + H2O <=> AMP + Selenophosphoric acid + Orthophosphate (R03595, EC 2.7.9.3). Catalysed by selenide, water dikinase: selD (FM037_27000).
- Linoleate <=> Phosphatidylcholine. Phosphatidylcholine + H2O <=> 1-Acyl-sn-glycero-3-phosphocholine + Linoleate (R07064, EC 3.1.1.4). Catalysed by phospholipase A1/A2: FM037_22585.
- Glutaminyl-tRNA <=> L-Glutamine. ATP + L-Glutamine + tRNA(Gln) <=> AMP + Diphosphate + Glutaminyl-tRNA (R03652, EC 6.1.1.18). Catalysed by glutaminyl-tRNA synthetase: glnS (FM037_19080).
- 2',3'-Cyclic CMP <=> 3'-CMP. 2',3'-Cyclic CMP + H2O <=> 3'-CMP (R03929, EC 3.1.4.16). Catalysed by 2',3'-cyclic-nucleotide 2'-phosphodiesterase / 3'-nucleotidase: FM037_17100.
- 3'-CMP <=> Cytidine. 3'-CMP + H2O <=> Cytidine + Orthophosphate (R02370, EC 3.1.3.6). Catalysed by 2',3'-cyclic-nucleotide 2'-phosphodiesterase / 3'-nucleotidase: FM037_17100; 5'/3'-nucleotidase: surE, FM037_28290.
- 3-Hydroxyisovaleryl-CoA <=> 3-Methylcrotonyl-CoA. 3-Hydroxyisovaleryl-CoA <=> 3-Methylcrotonyl-CoA + H2O (R04137, EC 4.2.1.17). Catalysed by 3-hydroxyacyl-CoA dehydrogenase / enoyl-CoA hydratase / 3-hydroxybutyryl-CoA epimerase: fadJ; 3-hydroxyacyl-CoA dehydrogenase / enoyl-CoA hydratase / 3-hydroxybutyryl-CoA epimerase / enoyl-CoA isomerase: fadB.
- 2-Aminoethylphosphonate <=> Phosphonoacetaldehyde. 2-Aminoethylphosphonate + Pyruvate <=> Phosphonoacetaldehyde + L-Alanine (R04152, EC 2.6.1.37). Catalysed by 2-aminoethylphosphonate-pyruvate transaminase: phnW (FM037_07420).
- Globoside <=> alpha-D-Galactosyl-(1->4)-beta-D-galactosyl-(1->4)-beta-D-glucosyl-(1<->1)-ceramide. alpha-D-Galactosyl-(1->4)-beta-D-galactosyl-(1->4)-beta-D-glucosyl-(1<->1)-ceramide + N-Acetyl-D-galactosamine <=> Globoside + H2O (R04184, EC 3.2.1.52). Catalysed by hexosaminidase: FM037_21305.
- (2S,3S)-3-Hydroxy-2-methylbutanoyl-CoA <=> 2-Methylacetoacetyl-CoA. (2S,3S)-3-Hydroxy-2-methylbutanoyl-CoA + NAD+ <=> 2-Methylacetoacetyl-CoA + NADH + H+ (R04203, EC 1.1.1.35). Catalysed by 3-hydroxyacyl-CoA dehydrogenase / enoyl-CoA hydratase / 3-hydroxybutyryl-CoA epimerase: fadJ; 3-hydroxyacyl-CoA dehydrogenase / enoyl-CoA hydratase / 3-hydroxybutyryl-CoA epimerase / enoyl-CoA isomerase: fadB.
- (2S,3S)-3-Hydroxy-2-methylbutanoyl-CoA <=> 2-Methylbut-2-enoyl-CoA. (2S,3S)-3-Hydroxy-2-methylbutanoyl-CoA <=> 2-Methylbut-2-enoyl-CoA + H2O (R04204, EC 4.2.1.17). Catalysed by 3-hydroxyacyl-CoA dehydrogenase / enoyl-CoA hydratase / 3-hydroxybutyryl-CoA epimerase: fadJ; 3-hydroxyacyl-CoA dehydrogenase / enoyl-CoA hydratase / 3-hydroxybutyryl-CoA epimerase / enoyl-CoA isomerase: fadB.
- O-1-Alk-1-enyl-2-acyl-sn-glycero-3-phosphoethanolamine <=> 1-Alkenyl-2-acylglycerol. O-1-Alk-1-enyl-2-acyl-sn-glycero-3-phosphoethanolamine + H2O <=> 1-Alkenyl-2-acylglycerol + Ethanolamine phosphate (R07381, EC 3.1.4.3). Catalysed by phospholipase C: FM037_11125.
- N-Acetyl-D-galactosaminyl-(N-acetylneuraminyl)-D-galactosyl-D-glucosylceramide <=> GM3. N-Acetyl-D-galactosaminyl-(N-acetylneuraminyl)-D-galactosyl-D-glucosylceramide + H2O <=> GM3 + N-Acetyl-D-galactosamine (R04586, EC 3.2.1.52). Catalysed by hexosaminidase: FM037_21305.
- L-Selenocysteine <=> L-Selenocystathionine. O-Phosphorylhomoserine + L-Selenocysteine <=> L-Selenocystathionine + Orthophosphate (R04944, EC 2.5.1.48). Catalysed by cystathionine gamma-synthase: metB.
- L-Selenocystathionine <=> Selenohomocysteine. L-Selenocystathionine + H2O <=> Selenohomocysteine + Ammonia + Pyruvate (R04941, EC 4.4.1.13). Catalysed by cysteine-S-conjugate beta-lyase: FM037_12095.
- Selenohomocysteine <=> L-Selenomethionine. Selenohomocysteine + 5-Methyltetrahydropteroyltri-L-glutamate <=> L-Selenomethionine + Tetrahydropteroyltri-L-glutamate (R09365, EC 2.1.1.13, 2.1.1.14). Catalysed by 5-methyltetrahydrofolate--homocysteine methyltransferase: metH; 5-methyltetrahydropteroyltriglutamate--homocysteine methyltransferase: metE.
- L-Selenomethionine <=> Methaneselenol. L-Selenomethionine + H2O <=> Methaneselenol + Ammonia + 2-Oxobutanoate (R04770, EC 4.4.1.11). Catalysed by methionine-gamma-lyase: FM037_18940.
- L-Selenomethionine <=> Selenomethionyl-tRNA(Met). ATP + L-Selenomethionine + tRNA(Met) <=> AMP + Diphosphate + Selenomethionyl-tRNA(Met) (R04773, EC 6.1.1.10). Catalysed by methionyl-tRNA synthetase: metG (FM037_16875).
- L-Selenocysteine <=> L-Selenocystathionine. O-Succinyl-L-homoserine + L-Selenocysteine <=> L-Selenocystathionine + Succinate (R04946, EC 2.5.1.48). Catalysed by cystathionine gamma-synthase: metB.
- GA2 <=> Lactosylceramide. GA2 + H2O <=> Lactosylceramide + N-Acetyl-D-galactosamine (R03492, EC 3.2.1.52). Catalysed by hexosaminidase: FM037_21305.
- 2',3'-Cyclic GMP <=> Guanosine 3'-phosphate. 2',3'-Cyclic GMP + H2O <=> Guanosine 3'-phosphate (R05135, EC 3.1.4.16). Catalysed by 2',3'-cyclic-nucleotide 2'-phosphodiesterase / 3'-nucleotidase: FM037_17100.
- Guanosine 3'-phosphate <=> Guanosine. Guanosine 3'-phosphate + H2O <=> Guanosine + Orthophosphate (R02148, EC 3.1.3.6). Catalysed by 2',3'-cyclic-nucleotide 2'-phosphodiesterase / 3'-nucleotidase: FM037_17100; 5'/3'-nucleotidase: surE, FM037_28290.
- trans-3-Chloroallyl aldehyde <=> trans-3-Chloro-2-propene-1-ol. trans-3-Chloro-2-propene-1-ol + NAD+ <=> trans-3-Chloroallyl aldehyde + NADH + H+ (R05233, EC 1.1.1.1). Catalysed by S-(hydroxymethyl)glutathione dehydrogenase / alcohol dehydrogenase: FM037_06640; acetaldehyde dehydrogenase / alcohol dehydrogenase: adhE; alcohol dehydrogenase: yiaY.
- cis-3-Chloroallyl aldehyde <=> cis-3-Chloro-2-propene-1-ol. cis-3-Chloro-2-propene-1-ol + NAD+ <=> cis-3-Chloroallyl aldehyde + NADH + H+ (R05234, EC 1.1.1.1). Catalysed by S-(hydroxymethyl)glutathione dehydrogenase / alcohol dehydrogenase: FM037_06640; acetaldehyde dehydrogenase / alcohol dehydrogenase: adhE; alcohol dehydrogenase: yiaY.
- Chloroacetic acid <=> Glycolate. Chloroacetic acid + H2O <=> Glycolate + Hydrochloric acid (R05287, EC 3.8.1.2). Catalysed by 2-haloacid dehalogenase: FM037_04765.
- cis-2-Chloro-4-carboxymethylenebut-2-en-1,4-olide <=> 2-Chloromaleylacetate. cis-2-Chloro-4-carboxymethylenebut-2-en-1,4-olide + H2O <=> 2-Chloromaleylacetate (R05511, EC 3.1.1.45). Catalysed by carboxymethylenebutenolidase: FM037_23485.
- Reduced riboflavin <=> Riboflavin. Reduced riboflavin + NADP+ <=> Riboflavin + NADPH + H+ (R05707, EC 1.5.1.41). Catalysed by NAD(P)H-flavin reductase: FM037_25745.
- L-Allothreonine <=> Glycine. L-Allothreonine <=> Glycine + Acetaldehyde (R06171, EC 4.1.2.48). Catalysed by threonine aldolase: ltaE.
- 15(S)-HPETE <=> Arachidonate. Arachidonate + Oxygen <=> 15(S)-HPETE (R01593, EC 1.13.11.33). Catalysed by arachidonate 15-lipoxygenase: FM037_05045.
- 1-(1-Alkenyl)-sn-glycero-3-phosphoethanolamine <=> O-1-Alk-1-enyl-2-acyl-sn-glycero-3-phosphoethanolamine. O-1-Alk-1-enyl-2-acyl-sn-glycero-3-phosphoethanolamine + H2O <=> 1-(1-Alkenyl)-sn-glycero-3-phosphoethanolamine + Carboxylate (R07379, EC 3.1.1.4). Catalysed by phospholipase A1/A2: FM037_22585.
- 4-Fluoromuconolactone <=> 2-Maleylacetate. 4-Fluoromuconolactone + H2O <=> 2-Maleylacetate + Hydrofluoric acid (R08121, EC 3.1.1.45). Catalysed by carboxymethylenebutenolidase: FM037_23485.
- Reduced riboflavin <=> Riboflavin. Reduced riboflavin + NAD+ <=> Riboflavin + NADH + H+ (R09750, EC 1.5.1.41). Catalysed by NAD(P)H-flavin reductase: FM037_25745.
- Propan-2-ol <=> Acetone. Propan-2-ol + NAD+ <=> Acetone + NADH + H+ (R10703, EC 1.1.1.-). Catalysed by alcohol dehydrogenase: FM037_18500.
- (S)-2-Aminobutanoate <=> 2-Oxobutanoate. (S)-2-Aminobutanoate + 2-Oxoglutarate <=> 2-Oxobutanoate + L-Glutamate (R10991, EC 2.6.1.42). Catalysed by branched-chain amino acid aminotransferase: FM037_25325, FM037_25900.
- (S)-2-Aminobutanoate <=> gamma-L-Glutamyl-L-2-aminobutyrate. ATP + L-Glutamate + (S)-2-Aminobutanoate <=> ADP + Orthophosphate + gamma-L-Glutamyl-L-2-aminobutyrate (R10993, EC 6.3.2.2). Catalysed by glutamate---cysteine ligase: FM037_07700.
- gamma-L-Glutamyl-L-2-aminobutyrate <=> Ophthalmate. ATP + gamma-L-Glutamyl-L-2-aminobutyrate + Glycine <=> ADP + Orthophosphate + Ophthalmate (R10994, EC 6.3.2.3). Catalysed by glutathione synthase: gshB.
- H. pylori KDO2-lipid IVA <=> Stearoyl-KDO2-lipid IVA. Octadecanoyl-[acyl-carrier protein] + H. pylori KDO2-lipid IVA <=> Stearoyl-KDO2-lipid IVA + Acyl-carrier protein (R12193, EC 2.3.1.-). Catalysed by Kdo2-lipid IVA lauroyltransferase/acyltransferase: lpxL.
- Acyl-[acyl-carrier protein] <=> Acyl phosphate. Acyl-[acyl-carrier protein] + Orthophosphate <=> Acyl phosphate + Acyl-carrier protein (R12240, EC 2.3.1.274). Catalysed by phosphate acyltransferase: plsX (FM037_16745).
- D-Cysteate <=> Pyruvate. D-Cysteate + H2O <=> Pyruvate + HSO3- + Ammonia (R13759). Catalysed by L-cysteate sulfo-lyase: FM037_08130.
- Acyl-[acyl-carrier protein] + Malonyl-[acyl-carrier protein] <=> 3-Oxoacyl-[acyl-carrier protein] + CO2 + Acyl-carrier protein (R02768, EC 2.3.1.179, 2.3.1.41). Catalysed by 3-oxoacyl-[acyl-carrier-protein] synthase I: fabB, FM037_26525; 3-oxoacyl-[acyl-carrier-protein] synthase II: fabF, FM037_26540.

## Other genes on the map
- ccoN (FM037_14315): cytochrome-c oxidase, cbb3-type subunit I [K00404; EC 7.1.1.9]
- ccoP (FM037_14300): cytochrome c oxidase cbb3-type subunit III [K00406]
- petA (FM037_03690): ubiquinol-cytochrome c reductase iron-sulfur subunit [K00411; EC 7.1.1.8]
- cydX (FM037_04630): cytochrome bd-I oxidase subunit CydX [K00424; EC 7.1.1.7]
- cydX (FM037_09405): cytochrome bd-I oxidase subunit CydX [K00424; EC 7.1.1.7]
- FM037_26995: acyl-CoA desaturase [K00507; EC 1.14.19.1]
- atpB (FM037_28155): F-type H+-transporting ATPase subunit a [K02108]
- atpF (FM037_28145): F-type H+-transporting ATPase subunit b [K02109]
- atpE (FM037_28150): F-type H+-transporting ATPase subunit c [K02110]
- atpA (FM037_28135): F0F1 ATP synthase subunit alpha [K02111; EC 7.1.2.2, 7.2.2.1]
- atpD (FM037_28125): F0F1 ATP synthase subunit beta [K02112; EC 7.1.2.2, 7.2.2.1]
- atpH (FM037_28140): F-type H+-transporting ATPase subunit delta [K02113]
- atpC (FM037_28120): F-type H+-transporting ATPase subunit epsilon [K02114]
- atpG (FM037_28130): F-type H+-transporting ATPase subunit gamma [K02115]
- ctaD (FM037_01050): cytochrome c oxidase subunit I [K02274; EC 7.1.1.9]
- coxB (FM037_01055): cytochrome c oxidase subunit II [K02275; EC 7.1.1.9]
- FM037_28200: c-type cytochrome [K02275; EC 7.1.1.9]
- FM037_01040: cytochrome c oxidase subunit 3 [K02276; EC 7.1.1.9]
- FM037_28210: cytochrome oxidase subunit III [K02276; EC 7.1.1.9]
- FM037_28215: bb3-type cytochrome oxidase subunit IV [K02276; EC 7.1.1.9]
- FM037_28220: cytochrome C oxidase subunit IV [K02277; EC 7.1.1.9]
- cyoC (FM037_28075): cytochrome o ubiquinol oxidase subunit III [K02299]
- cyoD (FM037_28070): cytochrome o ubiquinol oxidase subunit IV [K02300]
- nagB (FM037_23370): glucosamine-6-phosphate deaminase [K02564; EC 3.5.99.6]
- torC (FM037_07010): trimethylamine-N-oxide reductase (cytochrome c), cytochrome c-type subunit TorC [K03532]
- torD (FM037_07000): TorA specific chaperone [K03533]
- FM037_26185: peptidoglycan glycosyltransferase FtsI [K03587; EC 3.4.16.4]
- FM037_16125: NAD(P)\/FAD-dependent oxidoreductase [K03885; EC 1.6.5.9]
- mrcB (FM037_23680): penicillin-binding protein 1B [K05365; EC 2.4.99.28, 3.4.16.4]
- FM037_01550: PBP1A family penicillin-binding protein [K05366; EC 2.4.99.28, 3.4.16.4]
- mrdA (FM037_06240): penicillin-binding protein 2 [K05515; EC 3.4.16.4]
- FM037_06220: D-alanyl-D-alanine carboxypeptidase [K07258; EC 3.4.16.4]
- dacB (FM037_13780): D-alanyl-D-alanine carboxypeptidase\/D-alanyl-D-alanine-endopeptidase [K07259; EC 3.4.16.4, 3.4.21.-]
- FM037_10050: enediyne biosynthesis protein E4 [K21162]

## Modules complete in this genome
- Valine/isoleucine biosynthesis, pyruvate => valine / 2-oxobutanoate => isoleucine (M00019)
- Serine biosynthesis, glycerate-3P => serine (M00020)
- Cysteine biosynthesis, serine => cysteine (M00021)
- Tryptophan biosynthesis, chorismate => tryptophan (M00023)
- Tyrosine biosynthesis, chorismate => HPP => tyrosine (M00025)
- Riboflavin biosynthesis, plants and bacteria, GTP => riboflavin/FMN/FAD (M00125)
- Tetrahydrofolate biosynthesis, GTP => THF (M00126)
- Ornithine biosynthesis, glutamate => ornithine (M00028)
- Adenine ribonucleotide biosynthesis, IMP => ADP,ATP (M00049)
- Pyrimidine ribonucleotide biosynthesis, UMP => UDP/UTP,CDP/CTP (M00052)
- Cytochrome c oxidase, cbb3-type (M00156)
- Deoxyribonucleotide biosynthesis, ADP/GDP/CDP/UDP => dATP/dGTP/dCTP/dUTP (M00053)
- Leucine degradation, leucine => acetoacetate + acetyl-CoA (M00036)
- beta-Oxidation, acyl-CoA synthesis (M00086)
- Polyamine biosynthesis, arginine => agmatine => putrescine => spermidine (M00133)
- CMP-KDO biosynthesis, ribulose-5P => CMP-KDO (M00063)
- C1-unit interconversion, prokaryotes (M00140)
- Cytochrome bd ubiquinol oxidase (M00153)
- Tyrosine degradation, tyrosine => homogentisate (M00044)
- Succinate dehydrogenase, prokaryotes (M00149)
- Citrate cycle, first carbon oxidation, oxaloacetate => 2-oxoglutarate (M00010)
- Citrate cycle, second carbon oxidation, 2-oxoglutarate => oxaloacetate (M00011)
- Glyoxylate cycle (M00012)
- Pentose phosphate pathway (Pentose phosphate cycle) (M00004)
- PRPP biosynthesis, ribose-5P => PRPP (M00005)
- Pentose phosphate pathway, oxidative phase, glucose-6P => ribulose-5P (M00006)
- Menaquinone biosynthesis, chorismate (+ polyprenyl-PP) => menaquinol (M00116)
- Glutathione biosynthesis, glutamate => glutathione (M00118)
- Pentose phosphate pathway, non-oxidative phase, fructose-6P => ribose-5P (M00007)
- Entner-Doudoroff pathway, glucose-6P => glyceraldehyde-3P + pyruvate (M00008)
- Citrate cycle (TCA cycle, Krebs cycle) (M00009)
- Proline biosynthesis, glutamate => proline (M00015)
- Methionine biosynthesis, aspartate => homoserine => methionine (M00017)
- Threonine biosynthesis, aspartate => homoserine => threonine (M00018)
- Coenzyme A biosynthesis, pantothenate => CoA (M00120)
- Heme biosynthesis, plants and bacteria, glutamate => heme (M00121)
- Biotin biosynthesis, pimeloyl-ACP/CoA => biotin (M00123)
- Assimilatory sulfate reduction, sulfate => H2S (M00176)
- Cytochrome bc1 complex respiratory unit (M00151)
- Cytochrome c oxidase, prokaryotes (M00155)
- Betaine biosynthesis, choline => betaine (M00555)
- Glycine cleavage system (M00621)
- Galactose degradation, Leloir pathway, galactose => alpha-D-glucose-1P (M00632)
- Cytochrome o ubiquinol oxidase (M00417)
- UDP-Gal biosynthesis, Gal => UDP-Gal (M00554)
- Dissimilatory nitrate reduction, nitrate => ammonia (M00530)
- Isoleucine biosynthesis, threonine => 2-oxobutanoate => isoleucine (M00570)
- F-type ATPase, prokaryotes and chloroplasts (M00157)
- Phosphate acetyltransferase-acetate kinase pathway, acetyl-CoA => acetate (M00579)
- Leucine biosynthesis, 2-oxoisovalerate => 2-oxoisocaproate (M00432)
- Fatty acid biosynthesis, elongation (M00083)
- CAM (Crassulacean acid metabolism), dark (M00168)
- Pyruvate oxidation, pyruvate => acetyl-CoA (M00307)
- beta-Oxidation (M00087)
- Phosphatidylethanolamine (PE) biosynthesis, PA => PS => PE (M00093)
- Lipoic acid biosynthesis, plants and bacteria, octanoyl-ACP => dihydrolipoyl-E2/H (M00881)
- Molybdenum cofactor biosynthesis, GTP => molybdenum cofactor (M00880)
- Pyrimidine deoxyribonucleotide biosynthesis, UDP => dTTP (M00938)
- Proline degradation, proline => glutamate (M00970)
- Guanine ribonucleotide degradation, GMP => Urate (M00959)
- UDP-GlcNAc biosynthesis, prokaryotes, Fru-6P => UDP-GlcNAc (M00909)
- Adenine ribonucleotide degradation, AMP => Urate (M00958)
- Methylcitrate cycle (M00982)

## Related pathways
- Glycolysis / Gluconeogenesis; Citrate cycle (TCA cycle); Pentose phosphate pathway; Pentose and glucuronate interconversions; Fructose and mannose metabolism; Galactose metabolism; Ascorbate and aldarate metabolism; Fatty acid biosynthesis; Fatty acid degradation; Ubiquinone and other terpenoid-quinone biosynthesis; Oxidative phosphorylation; Arginine biosynthesis; Purine metabolism; Pyrimidine metabolism; Alanine, aspartate and glutamate metabolism; Glycine, serine and threonine metabolism; Monobactam biosynthesis; Cysteine and methionine metabolism; Valine, leucine and isoleucine degradation; Valine, leucine and isoleucine biosynthesis; Lysine biosynthesis; Lysine degradation; Arginine and proline metabolism; Carbapenem biosynthesis; Histidine metabolism; Tyrosine metabolism; Phenylalanine metabolism; Chlorocyclohexane and chlorobenzene degradation; Benzoate degradation; Fluorobenzoate degradation; Tryptophan metabolism; Phenylalanine, tyrosine and tryptophan biosynthesis; Novobiocin biosynthesis; Phenazine biosynthesis; beta-Alanine metabolism; Taurine and hypotaurine metabolism; Phosphonate and phosphinate metabolism; Selenocompound metabolism; Cyanoamino acid metabolism; D-Amino acid metabolism; Glutathione metabolism; Starch and sucrose metabolism; Other glycan degradation; Amino sugar and nucleotide sugar metabolism; Streptomycin biosynthesis; Polyketide sugar unit biosynthesis; Acarbose and validamycin biosynthesis; Lipopolysaccharide biosynthesis; O-Antigen nucleotide sugar biosynthesis; Exopolysaccharide biosynthesis; Peptidoglycan biosynthesis; Teichoic acid biosynthesis; Glycerolipid metabolism; Inositol phosphate metabolism; Glycerophospholipid metabolism; Ether lipid metabolism; Arachidonic acid metabolism; alpha-Linolenic acid metabolism; Sphingolipid metabolism; Pyruvate metabolism; Toluene degradation; Chloroalkane and chloroalkene degradation; Naphthalene degradation; Aminobenzoate degradation; Glyoxylate and dicarboxylate metabolism; Nitrotoluene degradation; Propanoate metabolism; Styrene degradation; Butanoate metabolism; C5-Branched dibasic acid metabolism; One carbon pool by folate; Methane metabolism; Carbon fixation by Calvin cycle; Other carbon fixation pathways; Thiamine metabolism; Riboflavin metabolism; Vitamin B6 metabolism; Nicotinate and nicotinamide metabolism; Pantothenate and CoA biosynthesis; Biotin metabolism; Lipoic acid metabolism; Folate biosynthesis; Porphyrin metabolism; Terpenoid backbone biosynthesis; Limonene degradation; Pinene, camphor and geraniol degradation; Nitrogen metabolism; Sulfur metabolism; Caprolactam degradation; Biosynthesis of various other secondary metabolites; Biosynthesis of various antibiotics; Biosynthesis of various plant secondary metabolites; Biosynthesis of unsaturated fatty acids; Biosynthesis of siderophore group nonribosomal peptides
